Carbon fixation in photosynthetic organisms - Maribacter sp. 1_2014MBL_MicDiv
KEGG pathway marm00710
Organism: Maribacter sp. 1_2014MBL_MicDiv (Prokaryotes > Bacteria > Bacteroidota > Maribacter)
Derived from the reference map by orthology, which does not show that the pathway is active here.
Class: Metabolism > Energy metabolism

CAM (Crassulacean acid metabolism), dark (module M00168, complete in this genome)
Step 1: Phosphoenolpyruvate + CO2 => Oxaloacetate. Orthophosphate + Oxaloacetate <=> H2O + Phosphoenolpyruvate + CO2 (R00345, EC 4.1.1.31). Catalysed by phosphoenolpyruvate carboxylase: YQ22_03370.
Step 2: Oxaloacetate => (S)-Malate. (S)-Malate + NAD+ <=> Oxaloacetate + NADH + H+ (R00342, EC 1.1.1.37). Catalysed by malate dehydrogenase: YQ22_12685.

Reductive pentose phosphate cycle (Calvin cycle) (module M00165, partly present)
Step 1: CO2 + D-Ribulose 1,5-bisphosphate => 3-Phospho-D-glycerate. Reaction R00024. No gene is listed for this step.
Step 2: 3-Phospho-D-glycerate => 3-Phospho-D-glyceroyl phosphate. ATP + 3-Phospho-D-glycerate <=> ADP + 3-Phospho-D-glyceroyl phosphate (R01512, EC 2.7.2.3). Catalysed by phosphoglycerate kinase: pgk (YQ22_08270).
Step 3: 3-Phospho-D-glyceroyl phosphate => D-Glyceraldehyde 3-phosphate. D-Glyceraldehyde 3-phosphate + Orthophosphate + NAD+ <=> 3-Phospho-D-glyceroyl phosphate + NADH + H+ (R01061, EC 1.2.1.12). Catalysed by glyceraldehyde 3-phosphate dehydrogenase (phosphorylating): YQ22_00045, YQ22_03550, YQ22_12495, YQ22_14795.
Step 4: D-Glyceraldehyde 3-phosphate <=> Glycerone phosphate (R01015, EC 5.3.1.1). Catalysed by triosephosphate isomerase (TIM): YQ22_12850.
Step 5: D-Glyceraldehyde 3-phosphate + Glycerone phosphate => D-Fructose 1,6-bisphosphate. D-Fructose 1,6-bisphosphate <=> Glycerone phosphate + D-Glyceraldehyde 3-phosphate (R01068, EC 4.1.2.13). Catalysed by fructose-bisphosphate aldolase, class II: YQ22_03865.
Step 6: D-Fructose 1,6-bisphosphate => D-Fructose 6-phosphate. D-Fructose 1,6-bisphosphate + H2O <=> D-Fructose 6-phosphate + Orthophosphate (R00762, EC 3.1.3.11). Catalysed by fructose-1,6-bisphosphatase I: YQ22_10060.
Step 7: D-Fructose 6-phosphate + D-Glyceraldehyde 3-phosphate <=> D-Erythrose 4-phosphate + D-Xylulose 5-phosphate (R01067, EC 2.2.1.1). Catalysed by transketolase: YQ22_01175.
Step 8: D-Erythrose 4-phosphate + Glycerone phosphate => Sedoheptulose 1,7-bisphosphate. Sedoheptulose 1,7-bisphosphate <=> Glycerone phosphate + D-Erythrose 4-phosphate (R01829, EC 4.1.2.13). Catalysed by fructose-bisphosphate aldolase, class II: YQ22_03865.
Step 9: From the product of step 7: D-Erythrose 4-phosphate + D-Fructose 6-phosphate => Sedoheptulose 7-phosphate + D-Glyceraldehyde 3-phosphate. Sedoheptulose 7-phosphate + D-Glyceraldehyde 3-phosphate <=> D-Erythrose 4-phosphate + D-Fructose 6-phosphate (R08575, EC 2.2.1.2). Catalysed by transaldolase: YQ22_01170.
Step 10: From the product of step 8: Sedoheptulose 1,7-bisphosphate => Sedoheptulose 7-phosphate. Reaction R01845. No gene is listed for this step.
Step 11: Sedoheptulose 7-phosphate + D-Glyceraldehyde 3-phosphate <=> D-Ribose 5-phosphate + D-Xylulose 5-phosphate (R01641, EC 2.2.1.1). Catalysed by transketolase: YQ22_01175.
Step 12: D-Ribose 5-phosphate <=> D-Ribulose 5-phosphate (R01056, EC 5.3.1.6). Catalysed by ribose 5-phosphate isomerase A: YQ22_01180; ribose 5-phosphate isomerase B: YQ22_08135.
Step 13: From the product of step 11: D-Xylulose 5-phosphate => D-Ribulose 5-phosphate. D-Ribulose 5-phosphate <=> D-Xylulose 5-phosphate (R01529, EC 5.1.3.1). Catalysed by ribulose-phosphate 3-epimerase: YQ22_03910.
Step 14: D-Ribulose 5-phosphate => D-Ribulose 1,5-bisphosphate. Reaction R01523. No gene is listed for this step.

Further reactions
* Oxaloacetate => Phosphoenolpyruvate. ATP + Oxaloacetate <=> ADP + Phosphoenolpyruvate + CO2 (R00341, EC 4.1.1.49). Catalysed by phosphoenolpyruvate carboxykinase (ATP): YQ22_06300.
* (S)-Malate <=> Pyruvate + CO2. (S)-Malate + NADP+ <=> Pyruvate + CO2 + NADPH + H+ (R00216, EC 1.1.1.40). Catalysed by malate dehydrogenase (oxaloacetate-decarboxylating)(NADP+): YQ22_11135.

Modules complete in this genome
* CAM (Crassulacean acid metabolism), dark (M00168)
